LF82 (PaulineGHG/aucomana): bisabolene biosynthesis (engineered)
Organism: an organism or community that the file does not name
3 reactions and 2 genes.

1. Isopentenyl-diphosphate Delta-isomerase (IPPISOM-RXN)
   isopentenyl diphosphate <=> prenyl diphosphate  (cytosol)
   Genes: LF82_1088

2. Dimethylallyl-diphosphate:isopentenyl-diphosphate (GPPSYN-RXN)
   prenyl diphosphate + isopentenyl diphosphate => geranyl diphosphate + diphosphate  (cytosol)
   Genes: LF82_1125

3. Geranyltranstransferase (FPPSYN-RXN)
   geranyl diphosphate + isopentenyl diphosphate => (2E,6E)-farnesyl diphosphate + diphosphate  (cytosol)
   Genes: LF82_1125

Genes: LF82_1125, LF82_1088